Inorganic Ion Transport and Metabolism in an organism or community that the file does not name
Subsystem of ZS_bin_24_pep (JianfengLiu1/Biohydrogen_GEMs_iMeta), a genome-scale metabolic model of an organism or community that the file does not name. It holds 6 reactions and 4 genes.
The model file names no subsystems; reactions are grouped by the subsystem or pathway that their identifiers have in BiGG, VMH, KEGG or MetaCyc, so a group may be only a fragment of its pathway.

1. Dicitrate Fe(III) binding (spontaneous)
   2 Citrate + Iron (Fe3+) -> Fe(III)dicitrate  (extracellular space)
   Genes: none (spontaneous)

2. Hydrogen sulfide oxidation
   Hydrogen sulfide + 2 O2 -> 2 H+ + Sulfate  (cytosol)
   Genes: none (spontaneous)
   MetaNetX MNXR100493

3. Potassium transport in via proton symport (periplasm)
   H+ [periplasm] + Potassium [periplasm] -> H+ [cytosol] + Potassium [cytosol]
   Genes: ZS_bin_24_GM000903 or (ZS_bin_24_GM000903 and ZS_bin_24_GM000904) or (ZS_bin_24_GM000903 and ZS_bin_24_GM000905)
   Rhea 28490, 28491; MetaNetX MNXR100951

4. Sodium transport out via proton antiport (cytoplasm to periplasm)
   H+ [periplasm] + Sodium [cytosol] -> H+ [cytosol] + Sodium [periplasm]
   Genes: ZS_bin_24_GM000361
   Rhea 29419, 29420; MetaNetX MNXR101803

5. Ammonia reversible transport (periplasm)
   Ammonium [periplasm] <-> Ammonium [cytosol]
   Genes: none (spontaneous)
   Rhea 28747, 28748; MetaNetX MNXR101950

6. O2 transport via diffusion (periplasm)
   O2 [periplasm] <-> O2 [cytosol]
   Genes: none (spontaneous)
   MetaNetX MNXR102090